One subsystem of Path2Models BMID000000141404, a genome-scale metabolic model of Helicobacter pylori (strain B8): 2 reactions and 2 genes.
The model assigns no subsystems; reactions are grouped by the KEGG pathway of their KEGG reaction, so a group may be only a fragment of its pathway. Arrows are two-way because the pipeline did not curate directions.

- 2-oxoglutarate + L-phenylalanine ⇌ keto-phenylpyruvate + L-glutamate in the intracellular. L-Phenylalanine:2-oxoglutarate aminotransferase (EC 2.6.1.1, 2.6.1.24, 2.6.1.42, 2.6.1.5, 2.6.1.57, 2.6.1.58, 2.6.1.60, 2.6.1.7, 2.6.1.9), encoded by HPB8_876 or MetaCyc_GJAE_897_MONOMER. KEGG R00694.
- pyruvate + L-phenylalanine ⇌ keto-phenylpyruvate + L-alanine zwitterion in the intracellular. L-phenylalanine:pyruvate aminotransferase (EC 2.6.1.58), encoded by HPB8_876. KEGG R00692.

Subsystem: Tropane, piperidine and pyridine alkaloid biosynthesis